P1_C10 (Mvgnu/glyclact): 4 hydroxyphenylacetate catabolism
Organism: an organism or community that the file does not name
4 reactions.
The model file names no subsystems; reactions are grouped by the subsystem or pathway that their identifiers have in BiGG, VMH, KEGG or MetaCyc, so a group may be only a fragment of its pathway.

reaction | equation | compartment | EC | gene rule | PMID
DHPDO: 3 4 dihydroxyphenylacetate 2 3 dioxygenase | 3-4-Dihydroxyphenylacetate + O2 -> 2-Hydroxy-5-carboxymethylmuconate-Semialdehyde + H+ | cytosol | 1.13.11.15 | - | -
CMCMSAD: 4 carboxy 2 hydroxymuconate 6 semialdehyde dehydrogenase | 2-Hydroxy-5-carboxymethylmuconate-Semialdehyde + H2O + NAD+ -> 5-Carboxymethyl-2-hydroxymuconate + 2 H+ + NADH | cytosol | 1.1.1.312, 1.2.1.60 | - | -
CMHMI: 5 carboxymethyl 2 hydroxymuconate delta isomerase | 5-Carboxymethyl-2-hydroxymuconate -> 5-Carboxy-2-oxohept-3-enedioate | cytosol | 5.3.3.10 | - | -
OPTCCL: 5 carboxy 2 oxohept 3 enedioate decarboxylation | 5-Carboxy-2-oxohept-3-enedioate + H+ -> 2-Hydroxyhepta-2-4-dienedioate + CO2 | cytosol | - | - | -